blankName (saracardoso/Metabolic_Models): Porphyrin metabolism
Organism: Homo sapiens
18 reactions and 18 genes.

1. MAR04657, EC 2.3.1.37
   2-amino-3-oxoadipate + H+ -> 5-aminolevulinate + CO2  (mitochondria)
   Genes: ALAS1 or ALAS2 or CPNE7
   Evidence: PMID 7592562
   KEGG R02270 Closed in the default model.

2. MAR04744, EC 4.2.1.24
   2 5-aminolevulinate -> H+ + 2 H2O + porphobilinogen  (cytosol)
   Genes: ALAD
   Evidence: PMID 15144063, 2394940
   Rhea 24065, 24064; KEGG R00036; MetaNetX MNXR103095

3. MAR04746, EC 2.5.1.61
   H2O + 4 porphobilinogen -> 4 H+ + hydroxymethylbilane + 4 NH3  (cytosol)
   Genes: HMBS
   Evidence: PMID 1418238
   Rhea 13186, 13185; KEGG R00084; MetaNetX MNXR100658

4. MAR04748, EC 4.2.1.75
   hydroxymethylbilane -> H2O + uroporphyrinogen III  (cytosol)
   Genes: UROS
   Evidence: PMID 3138984, 6466301, 7092213
   Rhea 18966, 18965; KEGG R03165; MetaNetX MNXR105139

5. MAR04750, EC 4.1.1.37
   4 H+ + uroporphyrinogen III -> 4 CO2 + coproporphyrinogen III  (cytosol)
   Genes: UROD
   Rhea 19866, 19865; KEGG R03197; MetaNetX MNXR105140 Closed in the default model.

6. MAR04752, EC 1.3.3.3
   coproporphyrinogen III + 2 H+ + O2 -> 2 CO2 + 2 H2O + protoporphyrinogen IX  (cytosol)
   Genes: CPOX
   Evidence: PMID 11248690, 16176984, 16239244
   Rhea 18258, 18257; KEGG R03220; MetaNetX MNXR96880

7. MAR04757, EC 1.3.3.4
   3 O2 + protoporphyrinogen IX -> 3 H2O2 + protoporphyrin  (cytosol)
   Genes: PPOX
   KEGG R03222; MetaNetX MNXR103128

8. MAR04770
   coproporphyrin III + 6 H+ <-> coproporphyrinogen III  (cytosol)
   Evidence: PMID 11281297

9. MAR04769
   6 H+ + uroporphyrin I <-> uroporphyrinogen III  (cytosol)
   Evidence: PMID 11281297

10. MAR04771
   H2O + uroporphyrinogen I <-> hydroxymethylbilane  (cytosol)
   KEGG R03166; MetaNetX MNXR105136

11. MAR04755, EC 1.3.3.4
   3 O2 + protoporphyrinogen IX -> 3 H2O2 + protoporphyrin  (mitochondria)
   Genes: PPOX
   Evidence: PMID 14535846, 16621625, 9578577
   KEGG R03222; MetaNetX MNXR103128, MNXR103132

12. MAR04758, EC 4.99.1.1
   Fe2+ [mitochondria] + protoporphyrin [mitochondria] -> 2 H+ [cytosol] + heme [mitochondria]
   Genes: FECH
   Evidence: PMID 11175906, 11215517, 11853551, 11947230, 1624416, 182145, 2310748, 3196293, 3702737, 406931, 6425295, 7309736, 8818224, 9712849, 9808757
   Rhea 22586, 22584; KEGG R00310; MetaNetX MNXR99471

13. MAR04764, EC 1.3.1.24
   biliverdin + H+ + NADH -> bilirubin + NAD+  (cytosol)
   Genes: BLVRB or BLVRA
   KEGG R02391; MetaNetX MNXR96260

14. MAR04772, EC 4.1.1.37
   4 H+ + uroporphyrinogen I -> 4 CO2 + coproporphyrinogen I  (cytosol)
   Genes: UROD
   Evidence: PMID 17360334
   Rhea 31240, 31239; KEGG R04972; MetaNetX MNXR105141, MNXR105381

15. MAR04773
   coproporphyrin I + 6 H+ <-> coproporphyrinogen I  (cytosol)
   Evidence: PMID 11281297
   MetaNetX MNXR103784

16. MAR08634, EC 1.5.1.30, 1.3.1.24
   biliverdin + H+ + NADPH -> bilirubin + NADP+  (cytosol)
   Genes: BLVRB or BLVRA
   KEGG R02393; MetaNetX MNXR96259

17. MAR03991, EC 1.16.3.1
   4 Fe2+ + 4 H+ + O2 -> 4 Fe3+ + 2 H2O  (extracellular)
   Genes: CP or HPS3 or FXN or FTH1 or FTMT
   Evidence: PMID 16405854, 2154449, 9162052, 9722559
   KEGG R00078; MetaNetX MNXR99561 Closed in the default model.

18. MAR06395, EC 1.-.-.-
   ascorbate + 2 Fe3+ -> dehydroascorbic acid + 2 Fe2+ + 2 H+  (extracellular)
   Genes: CYBRD1
   MetaNetX MNXR99523